Cardiolipin Biosynthesis CL(22:5(7Z,10Z,13Z,16Z,19Z)/22:5(7Z,10Z,13Z,16Z,19Z)/14:0/22:6(4Z,7Z,10Z,13Z,16Z,19Z)) (SMP0342187)

Organism: Mus musculus
Category: Metabolite Pathway / Metabolic

Summary
Cardiolipin (CL) is an important component of the inner mitochondrial membrane where it constitutes about 20% of the total lipid composition. It is essential for the optimal function of numerous enzymes that are involved in mitochondrial energy metabolism (Wikipedia). Cardiolipin biosynthesis occurs mainly in the mitochondria, but there also exists an alternative synthesis route for CDP-diacylglycerol that takes place in the endoplasmic reticulum. This second route may supplement this pathway. All membrane-localized enzymes are coloured dark green in the image. First, dihydroxyacetone phosphate (or glycerone phosphate) from glycolysis is used by the cytosolic enzyme glycerol-3-phosphate dehydrogenase [NAD(+)] to synthesize sn-glycerol 3-phosphate. Second, the mitochondrial outer membrane enzyme glycerol-3-phosphate acyltransferase esterifies an acyl-group to the sn-1 position of sn-glycerol 3-phosphate to form 1-acyl-sn-glycerol 3-phosphate (lysophosphatidic acid or LPA). Third, the enzyme 1-acyl-sn-glycerol-3-phosphate acyltransferase converts LPA into phosphatidic acid (PA or 1,2-diacyl-sn-glycerol 3-phosphate) by esterifying an acyl-group to the sn-2 position of the glycerol backbone. PA is then transferred to the inner mitochondrial membrane to continue cardiolipin synthesis. Fourth, magnesium-dependent phosphatidate cytidylyltransferase catalyzes the conversion of PA into CDP-diacylglycerol. Fifth, CDP-diacylglycerol--glycerol-3-phosphate 3-phosphatidyltransferase synthesizes phosphatidylglycerophosphate (PGP). Sixth, phosphatidylglycerophosphatase and protein-tyrosine phosphatase dephosphorylates PGP to form phosphatidylglycerol (PG). Last, cardiolipin synthase catalyzes the synthesis of cardiolipin by transferring a phosphatidyl group from a second CDP-diacylglycerol to PG. It requires a divalent metal cation cofactor.

References
PMID 3027100, PMID 3755721, PMID 3015943, PMID 1721057, PMID 16682971, PMID 16141072